# Cardiolipin Biosynthesis CL(18:0/20:2(11Z,14Z)/16:0/22:6(4Z,7Z,10Z,13Z,16Z,19Z)) (SMP0290385)

Organism: Mus musculus
Category: Metabolite Pathway / Metabolic

## Summary
Cardiolipin (CL) is an important component of the inner mitochondrial membrane where it constitutes about 20% of the total lipid composition. It is essential for the optimal function of numerous enzymes that are involved in mitochondrial energy metabolism (Wikipedia). Cardiolipin biosynthesis occurs mainly in the mitochondria, but there also exists an alternative synthesis route for CDP-diacylglycerol that takes place in the endoplasmic reticulum. This second route may supplement this pathway. All membrane-localized enzymes are coloured dark green in the image. First, dihydroxyacetone phosphate (or glycerone phosphate) from glycolysis is used by the cytosolic enzyme glycerol-3-phosphate dehydrogenase [NAD(+)] to synthesize sn-glycerol 3-phosphate. Second, the mitochondrial outer membrane enzyme glycerol-3-phosphate acyltransferase esterifies an acyl-group to the sn-1 position of sn-glycerol 3-phosphate to form 1-acyl-sn-glycerol 3-phosphate (lysophosphatidic acid or LPA). Third, the enzyme 1-acyl-sn-glycerol-3-phosphate acyltransferase converts LPA into phosphatidic acid (PA or 1,2-diacyl-sn-glycerol 3-phosphate) by esterifying an acyl-group to the sn-2 position of the glycerol backbone. PA is then transferred to the inner mitochondrial membrane to continue cardiolipin synthesis. Fourth, magnesium-dependent phosphatidate cytidylyltransferase catalyzes the conversion of PA into CDP-diacylglycerol. Fifth, CDP-diacylglycerol--glycerol-3-phosphate 3-phosphatidyltransferase synthesizes phosphatidylglycerophosphate (PGP). Sixth, phosphatidylglycerophosphatase and protein-tyrosine phosphatase dephosphorylates PGP to form phosphatidylglycerol (PG). Last, cardiolipin synthase catalyzes the synthesis of cardiolipin by transferring a phosphatidyl group from a second CDP-diacylglycerol to PG. It requires a divalent metal cation cofactor.

## Reactions among these elements
1. Dihydroxyacetone phosphate + NADH => Glycerol 3-phosphate + NAD; catalyst: Glycerol-3-phosphate dehydrogenase [NAD(+)], cytoplasmic (Gpd1)
2. LysoPA(18:0/0:0) + Eicosadienoyl-CoA => Coenzyme A + PA(18:0/20:2(11Z,14Z)); catalyst: 1-Acyl-sn-glycerol-3-phosphate acyltransferase epsilon

## Proteins
Glycerol-3-phosphate dehydrogenase [NAD(+)], cytoplasmic (Gpd1, P13707); Glycerol-3-phosphate dehydrogenase [NAD(+)], cytoplasmic (Gpd1, Q5DTS5); 1-Acyl-sn-glycerol-3-phosphate acyltransferase epsilon (Agpat5, Q9D1E8); 1-acyl-sn-glycerol-3-phosphate acyltransferase epsilon (Agpat5, Q8CGN6); Phosphatidate cytidylyltransferase 2 (Cds2, Q99L43); Phosphatidate cytidylyltransferase 2 (Cds2, Q6NSU1); CDP-diacylglycerol--glycerol-3-phosphate 3-phosphatidyltransferase, mitochondrial (Pgs1, Q8BHF7); CDP-diacylglycerol--glycerol-3-phosphate 3-phosphatidyltransferase, mitochondrial (Pgs1, Q8R4R7); Phosphatidylglycerophosphatase and protein-tyrosine phosphatase 1 (Ptpmt1, Q66GT5); Phosphatidylglycerophosphatase and protein-tyrosine phosphatase 1 (Ptpmt1, Q9D622); Glycerol-3-phosphate acyltransferase; Cardiolipin synthase

## Genes in the diagram
Gpam, Crls1

## Metabolites
CDP-DG(16:0/22:6(4Z,7Z,10Z,13Z,16Z,19Z)); Coenzyme A; Cytidine monophosphate; Cytidine triphosphate; Dihydroxyacetone phosphate; Eicosadienoyl-CoA; Glycerol 3-phosphate; Heptadecanoyl-CoA; Hydrogen Ion; LysoPA(18:0/0:0); NAD; NADH; PA(18:0/20:2(11Z,14Z)); PG(16:0/16:0); Phosphate; Pyrophosphate; Water

## References
PMID 3027100, PMID 3755721, PMID 3015943, PMID 1721057, PMID 16682971, PMID 16141072